Reactions with no subsystem in an organism or community that the file does not name (part 151 of 226)
Subsystem of Universal-model-MNXref-all (YunliEricHsieh/IMIC), a genome-scale metabolic model of an organism or community that the file does not name. It holds 64337 reactions.

41834. MNXR143799_c
   (Araf)51(Galf)30-Rha-GlcNAc-P-P-C50 + 12 trans,octa-cis-decaprenylphospho-beta-D-arabinofuranose <-> (Araf)63(Galf)30-Rha-GlcNAc-P-P-C50 + 12 trans,octa-cis-decaprenyl phosphate  (cytosol)

41835. MNXR175912_c
   (Araf)63(Galf)30-Rha-GlcNAc-P-P-C50 + 6 trans,octa-cis-decaprenyl phosphate <-> mycobacterial arabinogalactan containing extended alpha(1->3) arabinofuran linkages + 6 trans,octa-cis-decaprenylphospho-beta-D-arabinofuranose  (cytosol)

41836. MNXR145171_c
   D-arabinose + 5 trans,octa-cis-decaprenylphospho-beta-D-arabinofuranose <-> 5 (E,E,E,E,E,E,E,Z,Z) decaprenyl phosphate + Hexa arabinofuranoside  (cytosol)

41837. MNXR136399_c
   di-trans,poly-cis-Decaprenyl diphosphate + H2O <-> (E,E,E,E,E,E,E,Z,Z) decaprenyl phosphate + phosphate  (cytosol)

41838. MNXR146505_c
   D-arabinose + 3 trans,octa-cis-decaprenylphospho-beta-D-arabinofuranose <-> 3 (E,E,E,E,E,E,E,Z,Z) decaprenyl phosphate + Tetra-arabinofuranoside  (cytosol)

41839. MNXR150742_c
   5-phospho-alpha-D-ribose 1-diphosphate + (E,E,E,E,E,E,E,Z,Z) decaprenyl phosphate <-> diphosphate + trans,octa-cis-decaprenylphospho-beta-D-ribofuranose 5-phosphate  (cytosol)

41840. MNXR190024_c
   H(+) + 5-phospho-alpha-D-ribose 1-diphosphate + trans,octa-cis-decaprenyl phosphate <-> diphosphate + trans,octa-cis-decaprenylphospho-beta-D-ribofuranose 5-phosphate  (cytosol)

41841. MNXR97188_c
   trans,octa-cis-decaprenylphospho-beta-D-ribofuranose 5-phosphate + H2O <-> phosphate + Decaprenylphosphoryl-beta-D-5-ribose  (cytosol)

41842. MNXR97191_c
   Decaprenylphosphoryl-beta-D-5-ribose <-> trans,octa-cis-decaprenylphospho-beta-D-arabinofuranose  (cytosol)

41843. MNXR146504_c
   D-arabinose + 3 trans,octa-cis-decaprenylphospho-beta-D-arabinofuranose <-> 3 trans,octa-cis-decaprenyl phosphate + Tetra-arabinofuranoside  (cytosol)

41844. MNXR152891_c
   Arabinofuranose-galactofuranosyl(30)-rhamanosyl-N-acetylglucosamyl-undecaprenyl diphosphate (M tb) + trans,octa-cis-decaprenyl phosphate <-> Galactofuranosyl(30)-rhamanosyl-N-acetylglucosamyl-undecaprenyl diphosphate (M tb) + trans,octa-cis-decaprenylphospho-beta-D-arabinofuranose  (cytosol)

41845. MNXR152892_c
   Arabinofuranose-galactofuranosyl(30)-rhamanosyl-N-acetylglucosamyl-undecaprenyl diphosphate (M tb) + (E,E,E,E,E,E,E,Z,Z) decaprenyl phosphate <-> Galactofuranosyl(30)-rhamanosyl-N-acetylglucosamyl-undecaprenyl diphosphate (M tb) + trans,octa-cis-decaprenylphospho-beta-D-arabinofuranose  (cytosol)

41846. MNXR154699_c
   Lipoarabinomannan + trans,octa-cis-decaprenyl phosphate <-> Lipomannoside + trans,octa-cis-decaprenylphospho-beta-D-arabinofuranose  (cytosol)

41847. MNXR159543_c
   Lipomannoside + trans,octa-cis-decaprenyl phosphate <-> (E,E,E,E,E,E,E,Z,Z) decaprenyl mannose phosphate + Phosphatidylinositol mannoside tetra-mannose (tuberculosis)  (cytosol)

41848. MNXR153656_c
   Acyl phosphatidylinositol mannoside di-mannose (tuberculosis) + (E,E,E,E,E,E,E,Z,Z) decaprenyl mannose phosphate <-> Acyl phosphatidylinositol mannoside tri-mannose (tuberculosis) + trans,octa-cis-decaprenyl phosphate  (cytosol)

41849. MNXR153657_c
   Acyl phosphatidylinositol mannoside di-mannose (tuberculosis) + (E,E,E,E,E,E,E,Z,Z) decaprenyl mannose phosphate <-> Acyl phosphatidylinositol mannoside tri-mannose (tuberculosis) + (E,E,E,E,E,E,E,Z,Z) decaprenyl phosphate  (cytosol)

41850. MNXR153658_c
   Acyl phosphatidylinositol mannoside tetra-mannose (tuberculosis) + trans,octa-cis-decaprenyl phosphate <-> (E,E,E,E,E,E,E,Z,Z) decaprenyl mannose phosphate + Acyl phosphatidylinositol mannoside tri-mannose (tuberculosis)  (cytosol)

41851. MNXR153659_c
   Acyl phosphatidylinositol mannoside tetra-mannose (tuberculosis) + (E,E,E,E,E,E,E,Z,Z) decaprenyl phosphate <-> (E,E,E,E,E,E,E,Z,Z) decaprenyl mannose phosphate + Acyl phosphatidylinositol mannoside tri-mannose (tuberculosis)  (cytosol)

41852. MNXR153317_c
   diphosphate + Decaprenylphosphoryl-beta-D-5-phosphoarabinofuranose <-> (E,E,E,E,E,E,E,Z,Z) decaprenyl phosphate + 5-phosphoarabinose pyrophosphate  (cytosol)

41853. MNXR153316_c
   diphosphate + Decaprenylphosphoryl-beta-D-5-phosphoarabinofuranose <-> trans,octa-cis-decaprenyl phosphate + 5-phosphoarabinose pyrophosphate  (cytosol)

41854. MNXR163592_c
   Triacylated phosphatidyl-myo-inositol tetramannoside + beta-D-mannosyl decaprenyl phosphate <-> Triacylated phosphatidyl-myo-inositol pentamannoside + trans,octa-cis-decaprenyl phosphate  (cytosol)

41855. MNXR163593_c
   Tetraacylated phosphatidyl-myo-inositol tetramannoside + beta-D-mannosyl decaprenyl phosphate <-> Tetraacylated phosphatidyl-myo-inositol pentamannoside + trans,octa-cis-decaprenyl phosphate  (cytosol)

41856. MNXR164023_c
   beta-D-mannosyl decaprenyl phosphate + a 2-O-(6-O-acyl-alpha-D-mannosyl)-6-O-[alpha-D-mannosyl-(1->6)-alpha-D-mannosyl]-1-phosphatidyl-1D-myo-inositol <-> trans,octa-cis-decaprenyl phosphate + a 2-O-(6-O-acyl-alpha-D-mannosyl)-6-O-[alpha-D-mannosyl-(1->6)-alpha-D-mannosyl-(1->6)-alpha-D-mannosyl]-1-phosphatidyl-1D-myo-inositol  (cytosol)

41857. MNXR164024_c
   beta-D-mannosyl decaprenyl phosphate + a 2-O-(6-O-acyl-alpha-D-mannosyl)-6-O-[alpha-D-mannosyl-(1->6)-alpha-D-mannosyl-(1->6)-alpha-D-mannosyl]-1-phosphatidyl-1D-myo-inositol <-> trans,octa-cis-decaprenyl phosphate + a 2-O-(6-O-acyl-alpha-D-mannosyl)-6-O-[alpha-D-mannosyl-(1->2)-alpha-D-mannosyl-(1->6)-alpha-D-mannosyl-(1->6)-alpha-D-mannosyl]-1-phosphatidyl-1D-myo-inositol  (cytosol)

41858. MNXR164025_c
   beta-D-mannosyl decaprenyl phosphate + a 2-O-(6-O-acyl-alpha-D-mannosyl)-6-O-[alpha-D-mannosyl-(1->2)-alpha-D-mannosyl-(1->6)-alpha-D-mannosyl-(1->6)-alpha-D-mannosyl]-1-phosphatidyl-1D-myo-inositol <-> trans,octa-cis-decaprenyl phosphate + a 2-O-(6-O-acyl-alpha-D-mannosyl)-6-O-[alpha-D-mannosyl-(1->2)-alpha-D-mannosyl-(1->2)-alpha-D-mannosyl-(1->6)-alpha-D-mannosyl-(1->6)-alpha-D-mannosyl]-1-phosphatidyl-1D-myo-inositol  (cytosol)

41859. MNXR173459_c
   beta-D-mannosyl decaprenyl phosphate <-> trans,octa-cis-decaprenyl phosphate + 1,6-alpha-D-Mannosyloligosaccharide  (cytosol)

41860. MNXR184632_c
   beta-D-mannosyl decaprenyl phosphate + AcPIM5 <-> trans,octa-cis-decaprenyl phosphate + AcPIM6  (cytosol)

41861. MNXR186705_c
   beta-D-mannosyl decaprenyl phosphate + AcPIM3 <-> trans,octa-cis-decaprenyl phosphate + AcPIM4  (cytosol)

41862. MNXR188006_c
   beta-D-mannosyl decaprenyl phosphate + AcPIM4 <-> trans,octa-cis-decaprenyl phosphate + AcPIM5  (cytosol)

41863. MNXR191465_c
   (Araf)3(Galf)30-Rha-GlcNAc-P-P-C50 + 3 trans,octa-cis-decaprenyl phosphate <-> [beta-D-Galf-(1->5)-beta-D-Galf-(1->6)]14-beta-D-Galf-(1->5)-beta-D-Galf-(1->4)-Rha-GlcNAc-P-P-C50 + 3 trans,octa-cis-decaprenylphospho-beta-D-arabinofuranose  (cytosol)

41864. MNXR191466_c
   (Araf)3(Galf)30-Rha-GlcNAc-P-P-C50 + a reduced unknown two electron carrier + 3 trans,octa-cis-decaprenyl phosphate <-> [beta-D-Galf-(1->5)-beta-D-Galf-(1->6)]14-beta-D-Galf-(1->5)-beta-D-Galf-(1->4)-Rha-GlcNAc-P-P-C50 + Acceptor + 3 trans,octa-cis-decaprenylphospho-beta-D-arabinofuranose  (cytosol)

41865. MNXR164652_c
   a reduced unknown two electron carrier + O2 + O-(S-4-amino-L-phenylalanylpantetheine-4'-phosphoryl)serine residue <-> O-(S-(2R)-2-(4-aminophenyl)-L-serylpantetheine-4'-phosphoryl)serine residue + Acceptor + H2O  (cytosol)

41866. MNXR164653_c
   a reduced unknown two electron carrier + 4-aminobenzoate + 2 O2 <-> 4-nitrobenzoate + Acceptor + 2 H2O  (cytosol)

41867. MNXR131376_c
   p-Nitrobenzoyl phosphate + H2O <-> 4-nitrobenzoate + phosphate  (cytosol)

41868. MNXR164658_c
   diphosphate + AMP + 4-nitrobenzoyl-CoA <-> ATP + CoA + 4-nitrobenzoate  (cytosol)

41869. MNXR182119_c
   2 H(+) + 2 NADPH + 4-nitrobenzoate <-> 2 NADP(+) + 4-hydroxylaminobenzoate + H2O  (cytosol)

41870. MNXR154600_c
   H(+) + O2 + NADPH + AM1 (cyclosporine) <-> NADP(+) + AM19 (cyclosporine) + H2O  (cytosol)

41871. MNXR154601_c
   H(+) + O2 + NADPH + AM9 (cyclosporine) <-> NADP(+) + AM19 (cyclosporine) + H2O  (cytosol)

41872. MNXR154608_c
   H(+) + O2 + NADPH + AM1AL (cyclosporine) <-> NADP(+) + AM1A (cyclosporine) + H2O  (cytosol)

41873. MNXR154611_c
   H(+) + NADPH + AM1AL (cyclosporine) <-> NADP(+) + AM1 (cyclosporine)  (cytosol)

41874. MNXR154616_c
   H(+) + O2 + NADPH + AM1c (cyclosporine) <-> NADP(+) + AM1c9 (cyclosporine) + H2O  (cytosol)

41875. MNXR154619_c
   H(+) + Cyclosporin A + O2 + NADPH <-> NADP(+) + AM1c (cyclosporine) + H2O  (cytosol)

41876. MNXR154625_c
   H(+) + Cyclosporin A + O2 + NADPH <-> NADP(+) + AM1 (cyclosporine) + H2O  (cytosol)

41877. MNXR154628_c
   H(+) + O2 + NADPH + AM4N (cyclosporine) <-> NADP(+) + AM4N9 (cyclosporine) + H2O  (cytosol)

41878. MNXR154634_c
   H(+) + Cyclosporin A + O2 + NADPH <-> NADP(+) + AM9 (cyclosporine) + H2O  (cytosol)

41879. MNXR154917_c
   H(+) + NADPH + ergosterol <-> NADP(+) + brassicasterol  (cytosol)

41880. MNXR154931_c
   Heptyl acetate + NADP(+) + H2O <-> 2 Nonanone + O2 + NADPH  (cytosol)

41881. MNXR154932_c
   2 Decanone + O2 + NADPH <-> Octyl acetate + NADP(+) + H2O  (cytosol)

41882. MNXR154933_c
   2 3 Decanone + 2 O2 + 2 NADPH <-> Ethyl octanoate + Heptyl propionate + 2 NADP(+) + 2 H2O  (cytosol)

41883. MNXR154934_c
   4 Decanone + O2 + NADPH <-> Hexyl butirate + NADP(+) + H2O  (cytosol)

41884. MNXR155118_c
   CDP-alpha-D-paratose + NADP(+) <-> CDP-4-dehydro-3-6-dideoxy-D-glucose + NADPH  (cytosol)

41885. MNXR96546_c
   NADH + CDP-4-dehydro-6-deoxy-alpha-D-glucose <-> CDP-4-dehydro-3-6-dideoxy-D-glucose + NAD(+) + H2O  (cytosol)

41886. MNXR96547_c
   NADH + CDP-4-dehydro-3-6-dideoxy-D-glucose <-> CDP-abequose + NAD(+)  (cytosol)

41887. MNXR157976_c
   Cytoplasmic O antigen group O:8 partial repeat unit (4) on undecaprenyl diphosphate carrier + CDP-abequose <-> Periplasmic O antigen group O:8 repeat unit on undecaprenyl diphosphate carrier + CDP  (cytosol)

41888. MNXR160118_c
   Periplasmic O antigen group O:8 polysaccharide with a short chain length (15 repeat units) + 4 undecaprenyl diphosphate <-> 5 Periplasmic O antigen group O:8 repeat unit on undecaprenyl diphosphate carrier  (cytosol)

41889. MNXR157966_c
   CDP-alpha-D-tyvelose + Periplasmic O antigen group O:1 3 19 repeat unit on undecaprenyl diphosphate carrier <-> Undecaprenyl-diphosphate-galactose-(alpha 1->3)-rhamnose-(alpha 1->4)-mannose-(alpha1->3)-tyvelose + CDP  (cytosol)

41890. MNXR160124_c
   Periplasmic O antigen group O:9 polysaccharide with a short chain length (15 repeat units) + 4 undecaprenyl diphosphate <-> 5 Undecaprenyl-diphosphate-galactose-(alpha 1->3)-rhamnose-(alpha 1->4)-mannose-(alpha1->3)-tyvelose  (cytosol)

41891. MNXR160130_c
   [Undecaprenyl-diphosphate-galactose-(alpha 1->3)-rhamnose-(alpha 1->4)-mannose-(alpha1->3)-tyvelose] 15 + 4 undecaprenyl diphosphate <-> 5 Undecaprenyl-diphosphate-galactose-(alpha 1->3)-rhamnose-(alpha 1->4)-mannose-(alpha1->3)-tyvelose  (cytosol)

41892. MNXR160136_c
   Periplasmic O antigen group O:9 46 27 polysaccharide with a short chain length (15 repeat units) + 4 undecaprenyl diphosphate <-> 5 Undecaprenyl-diphosphate-galactose-(alpha 1->3)-rhamnose-(alpha 1->4)-mannose-(alpha1->3)-tyvelose  (cytosol)

41893. MNXR160714_c
   CDP + ADP + Phytyl diphosphate <-> CTP + phytol + ATP  (cytosol)

41894. MNXR155107_c
   CDP-1,2-diacyl-sn-glycerol(18:2(9Z,12Z)/20:5(5Z,8Z,11Z,14Z,17Z)) + diphosphate <-> 1-9,12-octadecadienoyl-2-5,8,11,14,17-eicosapentaenoyl-sn-glycerol-3-phosphate + CTP  (cytosol)

41895. MNXR155615_c
   1,2-Diacyl-sn-glycerol(18:2(9Z,12Z)/20:5(5Z,8Z,11Z,14Z,17Z)) + ATP <-> 1-9,12-octadecadienoyl-2-5,8,11,14,17-eicosapentaenoyl-sn-glycerol-3-phosphate + ADP  (cytosol)

41896. MNXR160263_c
   1,2-Diacyl-sn-glycerol(18:2(9Z,12Z)/20:5(5Z,8Z,11Z,14Z,17Z)) + phosphate <-> 1-9,12-octadecadienoyl-2-5,8,11,14,17-eicosapentaenoyl-sn-glycerol-3-phosphate + H2O  (cytosol)

41897. MNXR162128_c
   1-9,12-octadecadienoyl-2-5,8,11,14,17-eicosapentaenoyl-sn-glycerol-3-phosphate + choline <-> Phosphatidylcholine(18:2(9Z,12Z)/20:5(5Z,8Z,11Z,14Z,17Z)) + H2O  (cytosol)

41898. MNXR161923_c
   1,2-Diacyl-sn-glycerol(16:0/20:5(5Z,8Z,11Z,14Z,17Z)) + Phosphatidylcholine(18:2(9Z,12Z)/20:5(5Z,8Z,11Z,14Z,17Z)) <-> 1-18:2(9Z,12Z)-2-lysophosphatidylcholine + Triacylglycerol (16:0/20:5(5Z,8Z,11Z,14Z,17Z)/20:5(5Z,8Z,11Z,14Z,17Z))  (cytosol)

41899. MNXR161859_c
   1-18:2(9Z,12Z)-2-lysophosphatidylcholine + Triacylglycerol (18:1(9Z)/16:0/16:0) <-> Phosphatidylcholine(18:2(9Z,12Z)/16:0) + 1,2-Diacyl-sn-glycerol (1-(9Z)-octadecenoyl,2-hexadecanoyl, 18:1(9Z)/16:0)  (cytosol)

41900. MNXR161875_c
   1,2-Diacyl-sn-glycerol(16:0/20:4(5Z,8Z,11Z,14Z)) + Phosphatidylcholine(18:2(9Z,12Z)/16:0) <-> 1-18:2(9Z,12Z)-2-lysophosphatidylcholine + Triacylglycerol (16:0/20:4(5Z,8Z,11Z,14Z)/16:0)  (cytosol)

41901. MNXR161888_c
   1,2-Diacyl-sn-glycerol(16:0/20:5(5Z,8Z,11Z,14Z,17Z)) + Phosphatidylcholine(18:2(9Z,12Z)/20:4(5Z,8Z,11Z,14Z)) <-> 1-18:2(9Z,12Z)-2-lysophosphatidylcholine + Triacylglycerol (16:0/20:5(5Z,8Z,11Z,14Z,17Z)/20:4(5Z,8Z,11Z,14Z))  (cytosol)

41902. MNXR161907_c
   1,2-Diacyl-sn-glycerol(16:0/20:5(5Z,8Z,11Z,14Z,17Z)) + Phosphatidylcholine(18:2(9Z,12Z)/22:6(4Z,7Z,10Z,13Z,16Z,19Z)) <-> 1-18:2(9Z,12Z)-2-lysophosphatidylcholine + Triacylglycerol (16:0/20:5(5Z,8Z,11Z,14Z,17Z)/22:6(4Z,7Z,10Z,13Z,16Z,19Z))  (cytosol)

41903. MNXR161936_c
   1,2-Diacyl-sn-glycerol(16:0/20:5(5Z,8Z,11Z,14Z,17Z)) + Phosphatidylcholine(18:2(9Z,12Z)/18:3(6Z,9Z,12Z)) <-> 1-18:2(9Z,12Z)-2-lysophosphatidylcholine + Triacylglycerol (16:0/20:5(5Z,8Z,11Z,14Z,17Z)/18:3(6Z,9Z,12Z))  (cytosol)

41904. MNXR161952_c
   1,2-Diacyl-sn-glycerol(16:0/20:5(5Z,8Z,11Z,14Z,17Z)) + Phosphatidylcholine(18:2(9Z,12Z)/18:2(9Z,12Z)) <-> 1-18:2(9Z,12Z)-2-lysophosphatidylcholine + Triacylglycerol (16:0/20:5(5Z,8Z,11Z,14Z,17Z)/18:2(9Z,12Z))  (cytosol)

41905. MNXR161971_c
   1,2-Diacyl-sn-glycerol(16:0/20:5(5Z,8Z,11Z,14Z,17Z)) + Phosphatidylcholine(18:2(9Z,12Z)/16:0) <-> 1-18:2(9Z,12Z)-2-lysophosphatidylcholine + Triacylglycerol (16:0/20:5(5Z,8Z,11Z,14Z,17Z)/16:0)  (cytosol)

41906. MNXR161984_c
   1,2-Diacyl-sn-glycerol(16:0/16:1(9Z)) + Phosphatidylcholine(18:2(9Z,12Z)/18:3(6Z,9Z,12Z)) <-> 1-18:2(9Z,12Z)-2-lysophosphatidylcholine + Triacylglycerol (16:0/16:1(9Z)/18:3(6Z,9Z,12Z))  (cytosol)

41907. MNXR162019_c
   1,2-Diacyl-sn-glycerol(16:0/16:1(9Z)) + Phosphatidylcholine(18:2(9Z,12Z)/16:0) <-> 1-18:2(9Z,12Z)-2-lysophosphatidylcholine + Triacylglycerol (16:0/16:1(9Z)/16:0)  (cytosol)

41908. MNXR162035_c
   1,2-Diacyl-sn-glycerol(16:0/14:0) + Phosphatidylcholine(18:2(9Z,12Z)/16:0) <-> 1-18:2(9Z,12Z)-2-lysophosphatidylcholine + Triacylglycerol (16:0/14:0/16:0)  (cytosol)

41909. MNXR162048_c
   1-18:2(9Z,12Z)-2-lysophosphatidylcholine + Triacylglycerol (16:0/16:0/18:3(6Z,9Z,12Z)) <-> Phosphatidylcholine(18:2(9Z,12Z)/18:3(6Z,9Z,12Z)) + 1,2-dihexadecanoyl-sn-glycerol  (cytosol)

41910. MNXR162129_c
   1-9,12-octadecadienoyl-2-6,9,12-octadecatrienoyl-sn-glycerol-3-phosphate + choline <-> Phosphatidylcholine(18:2(9Z,12Z)/18:3(6Z,9Z,12Z)) + H2O  (cytosol)

41911. MNXR161045_c
   1,2-dihexadecanoyl-sn-glycerol + sn-glycerol 3-phosphate <-> dipalmitoyl phosphatidylglycerol  (cytosol)

41912. MNXR195046_c
   hexadecanoyl-CoA + 1-Palmitoyl-2-lysophosphatidylglycerol <-> CoA + dipalmitoyl phosphatidylglycerol  (cytosol)

41913. MNXR94774_c
   H(+) + hexadecanoate + ATP + 2-hexadecanoyl-sn-glycero-3-phospho-(1'-sn-glycerol) <-> diphosphate + AMP + dipalmitoyl phosphatidylglycerol  (cytosol)

41914. MNXR95785_c
   Braun apolipoprotein + dipalmitoyl phosphatidylglycerol <-> 2-hexadecanoyl-sn-glycero-3-phospho-(1'-sn-glycerol) + Lipoprotein  (cytosol)

41915. MNXR95783_c
   Braun apolipoprotein + 1,2-dihexadecanoyl-sn-glycero-3-phosphoethanolamine <-> 2-hexadecanoyl-sn-glycero-3-phosphoethanolamine + Lipoprotein  (cytosol)

41916. MNXR162045_c
   1-16:0-2-lysophosphatidylcholine + Triacylglycerol (16:0/16:0/18:3(6Z,9Z,12Z)) <-> Phosphatidylcholine(16:0/18:3(6Z,9Z,12Z)) + 1,2-dihexadecanoyl-sn-glycerol  (cytosol)

41917. MNXR161933_c
   1,2-Diacyl-sn-glycerol(16:0/20:5(5Z,8Z,11Z,14Z,17Z)) + Phosphatidylcholine(16:0/18:3(6Z,9Z,12Z)) <-> 1-16:0-2-lysophosphatidylcholine + Triacylglycerol (16:0/20:5(5Z,8Z,11Z,14Z,17Z)/18:3(6Z,9Z,12Z))  (cytosol)

41918. MNXR161853_c
   1-16:0-2-lysophosphatidylcholine + Triacylglycerol (18:1(9Z)/16:0/16:0) <-> Phosphatidylcholine(16:0/16:0) + 1,2-Diacyl-sn-glycerol (1-(9Z)-octadecenoyl,2-hexadecanoyl, 18:1(9Z)/16:0)  (cytosol)

41919. MNXR161869_c
   1,2-Diacyl-sn-glycerol(16:0/20:4(5Z,8Z,11Z,14Z)) + Phosphatidylcholine(16:0/16:0) <-> 1-16:0-2-lysophosphatidylcholine + Triacylglycerol (16:0/20:4(5Z,8Z,11Z,14Z)/16:0)  (cytosol)

41920. MNXR161885_c
   1,2-Diacyl-sn-glycerol(16:0/20:5(5Z,8Z,11Z,14Z,17Z)) + Phosphatidylcholine(16:0/20:4(5Z,8Z,11Z,14Z)) <-> 1-16:0-2-lysophosphatidylcholine + Triacylglycerol (16:0/20:5(5Z,8Z,11Z,14Z,17Z)/20:4(5Z,8Z,11Z,14Z))  (cytosol)

41921. MNXR161901_c
   1,2-Diacyl-sn-glycerol(16:0/20:5(5Z,8Z,11Z,14Z,17Z)) + Phosphatidylcholine(16:0/22:6(4Z,7Z,10Z,13Z,16Z,19Z)) <-> 1-16:0-2-lysophosphatidylcholine + Triacylglycerol (16:0/20:5(5Z,8Z,11Z,14Z,17Z)/22:6(4Z,7Z,10Z,13Z,16Z,19Z))  (cytosol)

41922. MNXR161917_c
   1,2-Diacyl-sn-glycerol(16:0/20:5(5Z,8Z,11Z,14Z,17Z)) + Phosphatidylcholine(16:0/20:5(5Z,8Z,11Z,14Z,17Z)) <-> 1-16:0-2-lysophosphatidylcholine + Triacylglycerol (16:0/20:5(5Z,8Z,11Z,14Z,17Z)/20:5(5Z,8Z,11Z,14Z,17Z))  (cytosol)

41923. MNXR161949_c
   1,2-Diacyl-sn-glycerol(16:0/20:5(5Z,8Z,11Z,14Z,17Z)) + Phosphatidylcholine(16:0/18:2(9Z,12Z)) <-> 1-16:0-2-lysophosphatidylcholine + Triacylglycerol (16:0/20:5(5Z,8Z,11Z,14Z,17Z)/18:2(9Z,12Z))  (cytosol)

41924. MNXR161965_c
   1,2-Diacyl-sn-glycerol(16:0/20:5(5Z,8Z,11Z,14Z,17Z)) + Phosphatidylcholine(16:0/16:0) <-> 1-16:0-2-lysophosphatidylcholine + Triacylglycerol (16:0/20:5(5Z,8Z,11Z,14Z,17Z)/16:0)  (cytosol)

41925. MNXR161981_c
   1,2-Diacyl-sn-glycerol(16:0/16:1(9Z)) + Phosphatidylcholine(16:0/18:3(6Z,9Z,12Z)) <-> 1-16:0-2-lysophosphatidylcholine + Triacylglycerol (16:0/16:1(9Z)/18:3(6Z,9Z,12Z))  (cytosol)

41926. MNXR162013_c
   1,2-Diacyl-sn-glycerol(16:0/16:1(9Z)) + Phosphatidylcholine(16:0/16:0) <-> 1-16:0-2-lysophosphatidylcholine + Triacylglycerol (16:0/16:1(9Z)/16:0)  (cytosol)

41927. MNXR162029_c
   1,2-Diacyl-sn-glycerol(16:0/14:0) + Phosphatidylcholine(16:0/16:0) <-> 1-16:0-2-lysophosphatidylcholine + Triacylglycerol (16:0/14:0/16:0)  (cytosol)

41928. MNXR162061_c
   1-16:0-2-lysophosphatidylcholine + Triacylglycerol (16:0/16:0/18:2(9Z,12Z)) <-> Phosphatidylcholine(16:0/18:2(9Z,12Z)) + 1,2-dihexadecanoyl-sn-glycerol  (cytosol)

41929. MNXR162164_c
   1-hexadecanoyl-2-9,12-octadecadienoyl-sn-glycerol-3-phosphate + choline <-> Phosphatidylcholine(16:0/18:2(9Z,12Z)) + H2O  (cytosol)

41930. MNXR162047_c
   1-18:0-2-lysophosphatidylcholine + Triacylglycerol (16:0/16:0/18:3(6Z,9Z,12Z)) <-> Phosphatidylcholine(18:0/18:3(6Z,9Z,12Z)) + 1,2-dihexadecanoyl-sn-glycerol  (cytosol)

41931. MNXR161935_c
   1,2-Diacyl-sn-glycerol(16:0/20:5(5Z,8Z,11Z,14Z,17Z)) + Phosphatidylcholine(18:0/18:3(6Z,9Z,12Z)) <-> 1-18:0-2-lysophosphatidylcholine + Triacylglycerol (16:0/20:5(5Z,8Z,11Z,14Z,17Z)/18:3(6Z,9Z,12Z))  (cytosol)

41932. MNXR161855_c
   1-18:0-2-lysophosphatidylcholine + Triacylglycerol (18:1(9Z)/16:0/16:0) <-> Phosphatidylcholine(18:0/16:0) + 1,2-Diacyl-sn-glycerol (1-(9Z)-octadecenoyl,2-hexadecanoyl, 18:1(9Z)/16:0)  (cytosol)

41933. MNXR161871_c
   1,2-Diacyl-sn-glycerol(16:0/20:4(5Z,8Z,11Z,14Z)) + Phosphatidylcholine(18:0/16:0) <-> 1-18:0-2-lysophosphatidylcholine + Triacylglycerol (16:0/20:4(5Z,8Z,11Z,14Z)/16:0)  (cytosol)

41934. MNXR161887_c
   1,2-Diacyl-sn-glycerol(16:0/20:5(5Z,8Z,11Z,14Z,17Z)) + Phosphatidylcholine(18:0/20:4(5Z,8Z,11Z,14Z)) <-> 1-18:0-2-lysophosphatidylcholine + Triacylglycerol (16:0/20:5(5Z,8Z,11Z,14Z,17Z)/20:4(5Z,8Z,11Z,14Z))  (cytosol)

41935. MNXR161903_c
   1,2-Diacyl-sn-glycerol(16:0/20:5(5Z,8Z,11Z,14Z,17Z)) + Phosphatidylcholine(18:0/22:6(4Z,7Z,10Z,13Z,16Z,19Z)) <-> 1-18:0-2-lysophosphatidylcholine + Triacylglycerol (16:0/20:5(5Z,8Z,11Z,14Z,17Z)/22:6(4Z,7Z,10Z,13Z,16Z,19Z))  (cytosol)

41936. MNXR161919_c
   1,2-Diacyl-sn-glycerol(16:0/20:5(5Z,8Z,11Z,14Z,17Z)) + Phosphatidylcholine(18:0/20:5(5Z,8Z,11Z,14Z,17Z)) <-> 1-18:0-2-lysophosphatidylcholine + Triacylglycerol (16:0/20:5(5Z,8Z,11Z,14Z,17Z)/20:5(5Z,8Z,11Z,14Z,17Z))  (cytosol)

41937. MNXR161951_c
   1,2-Diacyl-sn-glycerol(16:0/20:5(5Z,8Z,11Z,14Z,17Z)) + Phosphatidylcholine(18:0/18:2(9Z,12Z)) <-> 1-18:0-2-lysophosphatidylcholine + Triacylglycerol (16:0/20:5(5Z,8Z,11Z,14Z,17Z)/18:2(9Z,12Z))  (cytosol)

41938. MNXR161967_c
   1,2-Diacyl-sn-glycerol(16:0/20:5(5Z,8Z,11Z,14Z,17Z)) + Phosphatidylcholine(18:0/16:0) <-> 1-18:0-2-lysophosphatidylcholine + Triacylglycerol (16:0/20:5(5Z,8Z,11Z,14Z,17Z)/16:0)  (cytosol)

41939. MNXR161983_c
   1,2-Diacyl-sn-glycerol(16:0/16:1(9Z)) + Phosphatidylcholine(18:0/18:3(6Z,9Z,12Z)) <-> 1-18:0-2-lysophosphatidylcholine + Triacylglycerol (16:0/16:1(9Z)/18:3(6Z,9Z,12Z))  (cytosol)

41940. MNXR162015_c
   1,2-Diacyl-sn-glycerol(16:0/16:1(9Z)) + Phosphatidylcholine(18:0/16:0) <-> 1-18:0-2-lysophosphatidylcholine + Triacylglycerol (16:0/16:1(9Z)/16:0)  (cytosol)

41941. MNXR162031_c
   1,2-Diacyl-sn-glycerol(16:0/14:0) + Phosphatidylcholine(18:0/16:0) <-> 1-18:0-2-lysophosphatidylcholine + Triacylglycerol (16:0/14:0/16:0)  (cytosol)

41942. MNXR162063_c
   1-18:0-2-lysophosphatidylcholine + Triacylglycerol (16:0/16:0/18:2(9Z,12Z)) <-> Phosphatidylcholine(18:0/18:2(9Z,12Z)) + 1,2-dihexadecanoyl-sn-glycerol  (cytosol)

41943. MNXR162175_c
   1-octadecanoyl-2-9,12-octadecadienoyl-sn-glycerol-3-phosphate + choline <-> Phosphatidylcholine(18:0/18:2(9Z,12Z)) + H2O  (cytosol)

41944. MNXR162049_c
   1-18:1(9Z)-2-lysophosphatidylcholine + Triacylglycerol (16:0/16:0/18:3(6Z,9Z,12Z)) <-> Phosphatidylcholine(18:1(9Z)/18:3(6Z,9Z,12Z)) + 1,2-dihexadecanoyl-sn-glycerol  (cytosol)

41945. MNXR161937_c
   1,2-Diacyl-sn-glycerol(16:0/20:5(5Z,8Z,11Z,14Z,17Z)) + Phosphatidylcholine(18:1(9Z)/18:3(6Z,9Z,12Z)) <-> 1-18:1(9Z)-2-lysophosphatidylcholine + Triacylglycerol (16:0/20:5(5Z,8Z,11Z,14Z,17Z)/18:3(6Z,9Z,12Z))  (cytosol)

41946. MNXR161856_c
   1-18:1(9Z)-2-lysophosphatidylcholine + Triacylglycerol (18:1(9Z)/16:0/16:0) <-> Phosphatidylcholine(18:1(9Z)/16:0) + 1,2-Diacyl-sn-glycerol (1-(9Z)-octadecenoyl,2-hexadecanoyl, 18:1(9Z)/16:0)  (cytosol)

41947. MNXR161872_c
   1,2-Diacyl-sn-glycerol(16:0/20:4(5Z,8Z,11Z,14Z)) + Phosphatidylcholine(18:1(9Z)/16:0) <-> 1-18:1(9Z)-2-lysophosphatidylcholine + Triacylglycerol (16:0/20:4(5Z,8Z,11Z,14Z)/16:0)  (cytosol)

41948. MNXR161889_c
   1,2-Diacyl-sn-glycerol(16:0/20:5(5Z,8Z,11Z,14Z,17Z)) + Phosphatidylcholine(18:1(9Z)/20:4(5Z,8Z,11Z,14Z)) <-> 1-18:1(9Z)-2-lysophosphatidylcholine + Triacylglycerol (16:0/20:5(5Z,8Z,11Z,14Z,17Z)/20:4(5Z,8Z,11Z,14Z))  (cytosol)

41949. MNXR161904_c
   1,2-Diacyl-sn-glycerol(16:0/20:5(5Z,8Z,11Z,14Z,17Z)) + Phosphatidylcholine(18:1(9Z)/22:6(4Z,7Z,10Z,13Z,16Z,19Z)) <-> 1-18:1(9Z)-2-lysophosphatidylcholine + Triacylglycerol (16:0/20:5(5Z,8Z,11Z,14Z,17Z)/22:6(4Z,7Z,10Z,13Z,16Z,19Z))  (cytosol)

41950. MNXR161920_c
   1,2-Diacyl-sn-glycerol(16:0/20:5(5Z,8Z,11Z,14Z,17Z)) + Phosphatidylcholine(18:1(9Z)/20:5(5Z,8Z,11Z,14Z,17Z)) <-> 1-18:1(9Z)-2-lysophosphatidylcholine + Triacylglycerol (16:0/20:5(5Z,8Z,11Z,14Z,17Z)/20:5(5Z,8Z,11Z,14Z,17Z))  (cytosol)

41951. MNXR161953_c
   1,2-Diacyl-sn-glycerol(16:0/20:5(5Z,8Z,11Z,14Z,17Z)) + Phosphatidylcholine(18:1(9Z)/18:2(9Z,12Z)) <-> 1-18:1(9Z)-2-lysophosphatidylcholine + Triacylglycerol (16:0/20:5(5Z,8Z,11Z,14Z,17Z)/18:2(9Z,12Z))  (cytosol)

41952. MNXR161968_c
   1,2-Diacyl-sn-glycerol(16:0/20:5(5Z,8Z,11Z,14Z,17Z)) + Phosphatidylcholine(18:1(9Z)/16:0) <-> 1-18:1(9Z)-2-lysophosphatidylcholine + Triacylglycerol (16:0/20:5(5Z,8Z,11Z,14Z,17Z)/16:0)  (cytosol)

41953. MNXR161985_c
   1,2-Diacyl-sn-glycerol(16:0/16:1(9Z)) + Phosphatidylcholine(18:1(9Z)/18:3(6Z,9Z,12Z)) <-> 1-18:1(9Z)-2-lysophosphatidylcholine + Triacylglycerol (16:0/16:1(9Z)/18:3(6Z,9Z,12Z))  (cytosol)

41954. MNXR162016_c
   1,2-Diacyl-sn-glycerol(16:0/16:1(9Z)) + Phosphatidylcholine(18:1(9Z)/16:0) <-> 1-18:1(9Z)-2-lysophosphatidylcholine + Triacylglycerol (16:0/16:1(9Z)/16:0)  (cytosol)

41955. MNXR162032_c
   1,2-Diacyl-sn-glycerol(16:0/14:0) + Phosphatidylcholine(18:1(9Z)/16:0) <-> 1-18:1(9Z)-2-lysophosphatidylcholine + Triacylglycerol (16:0/14:0/16:0)  (cytosol)

41956. MNXR162065_c
   1-18:1(9Z)-2-lysophosphatidylcholine + Triacylglycerol (16:0/16:0/18:2(9Z,12Z)) <-> Phosphatidylcholine(18:1(9Z)/18:2(9Z,12Z)) + 1,2-dihexadecanoyl-sn-glycerol  (cytosol)

41957. MNXR162153_c
   1-9-octadecenoyl-2-9,12-octadecadienoyl-sn-glycerol-3-phosphate + choline <-> Phosphatidylcholine(18:1(9Z)/18:2(9Z,12Z)) + H2O  (cytosol)

41958. MNXR162051_c
   1-22:6(4Z,7Z,10Z,13Z,16Z,19Z)-2-lysophosphatidylcholine + Triacylglycerol (16:0/16:0/18:3(6Z,9Z,12Z)) <-> Phosphatidylcholine(22:6(4Z,7Z,10Z,13Z,16Z,19Z)/18:3(6Z,9Z,12Z)) + 1,2-dihexadecanoyl-sn-glycerol  (cytosol)

41959. MNXR161939_c
   1,2-Diacyl-sn-glycerol(16:0/20:5(5Z,8Z,11Z,14Z,17Z)) + Phosphatidylcholine(22:6(4Z,7Z,10Z,13Z,16Z,19Z)/18:3(6Z,9Z,12Z)) <-> 1-22:6(4Z,7Z,10Z,13Z,16Z,19Z)-2-lysophosphatidylcholine + Triacylglycerol (16:0/20:5(5Z,8Z,11Z,14Z,17Z)/18:3(6Z,9Z,12Z))  (cytosol)

41960. MNXR161858_c
   1-22:6(4Z,7Z,10Z,13Z,16Z,19Z)-2-lysophosphatidylcholine + Triacylglycerol (18:1(9Z)/16:0/16:0) <-> Phosphatidylcholine(22:6(4Z,7Z,10Z,13Z,16Z,19Z)/16:0) + 1,2-Diacyl-sn-glycerol (1-(9Z)-octadecenoyl,2-hexadecanoyl, 18:1(9Z)/16:0)  (cytosol)

41961. MNXR161874_c
   1,2-Diacyl-sn-glycerol(16:0/20:4(5Z,8Z,11Z,14Z)) + Phosphatidylcholine(22:6(4Z,7Z,10Z,13Z,16Z,19Z)/16:0) <-> 1-22:6(4Z,7Z,10Z,13Z,16Z,19Z)-2-lysophosphatidylcholine + Triacylglycerol (16:0/20:4(5Z,8Z,11Z,14Z)/16:0)  (cytosol)

41962. MNXR161891_c
   1,2-Diacyl-sn-glycerol(16:0/20:5(5Z,8Z,11Z,14Z,17Z)) + Phosphatidylcholine(22:6(4Z,7Z,10Z,13Z,16Z,19Z)/20:4(5Z,8Z,11Z,14Z)) <-> 1-22:6(4Z,7Z,10Z,13Z,16Z,19Z)-2-lysophosphatidylcholine + Triacylglycerol (16:0/20:5(5Z,8Z,11Z,14Z,17Z)/20:4(5Z,8Z,11Z,14Z))  (cytosol)

41963. MNXR161906_c
   1,2-Diacyl-sn-glycerol(16:0/20:5(5Z,8Z,11Z,14Z,17Z)) + Phosphatidylcholine(22:6(4Z,7Z,10Z,13Z,16Z,19Z)/22:6(4Z,7Z,10Z,13Z,16Z,19Z)) <-> 1-22:6(4Z,7Z,10Z,13Z,16Z,19Z)-2-lysophosphatidylcholine + Triacylglycerol (16:0/20:5(5Z,8Z,11Z,14Z,17Z)/22:6(4Z,7Z,10Z,13Z,16Z,19Z))  (cytosol)

41964. MNXR161922_c
   1,2-Diacyl-sn-glycerol(16:0/20:5(5Z,8Z,11Z,14Z,17Z)) + Phosphatidylcholine(22:6(4Z,7Z,10Z,13Z,16Z,19Z)/20:5(5Z,8Z,11Z,14Z,17Z)) <-> 1-22:6(4Z,7Z,10Z,13Z,16Z,19Z)-2-lysophosphatidylcholine + Triacylglycerol (16:0/20:5(5Z,8Z,11Z,14Z,17Z)/20:5(5Z,8Z,11Z,14Z,17Z))  (cytosol)

41965. MNXR161955_c
   1,2-Diacyl-sn-glycerol(16:0/20:5(5Z,8Z,11Z,14Z,17Z)) + Phosphatidylcholine(22:6(4Z,7Z,10Z,13Z,16Z,19Z)/18:2(9Z,12Z)) <-> 1-22:6(4Z,7Z,10Z,13Z,16Z,19Z)-2-lysophosphatidylcholine + Triacylglycerol (16:0/20:5(5Z,8Z,11Z,14Z,17Z)/18:2(9Z,12Z))  (cytosol)

41966. MNXR161970_c
   1,2-Diacyl-sn-glycerol(16:0/20:5(5Z,8Z,11Z,14Z,17Z)) + Phosphatidylcholine(22:6(4Z,7Z,10Z,13Z,16Z,19Z)/16:0) <-> 1-22:6(4Z,7Z,10Z,13Z,16Z,19Z)-2-lysophosphatidylcholine + Triacylglycerol (16:0/20:5(5Z,8Z,11Z,14Z,17Z)/16:0)  (cytosol)

41967. MNXR161987_c
   1,2-Diacyl-sn-glycerol(16:0/16:1(9Z)) + Phosphatidylcholine(22:6(4Z,7Z,10Z,13Z,16Z,19Z)/18:3(6Z,9Z,12Z)) <-> 1-22:6(4Z,7Z,10Z,13Z,16Z,19Z)-2-lysophosphatidylcholine + Triacylglycerol (16:0/16:1(9Z)/18:3(6Z,9Z,12Z))  (cytosol)

41968. MNXR162018_c
   1,2-Diacyl-sn-glycerol(16:0/16:1(9Z)) + Phosphatidylcholine(22:6(4Z,7Z,10Z,13Z,16Z,19Z)/16:0) <-> 1-22:6(4Z,7Z,10Z,13Z,16Z,19Z)-2-lysophosphatidylcholine + Triacylglycerol (16:0/16:1(9Z)/16:0)  (cytosol)

41969. MNXR162034_c
   1,2-Diacyl-sn-glycerol(16:0/14:0) + Phosphatidylcholine(22:6(4Z,7Z,10Z,13Z,16Z,19Z)/16:0) <-> 1-22:6(4Z,7Z,10Z,13Z,16Z,19Z)-2-lysophosphatidylcholine + Triacylglycerol (16:0/14:0/16:0)  (cytosol)

41970. MNXR162067_c
   1-22:6(4Z,7Z,10Z,13Z,16Z,19Z)-2-lysophosphatidylcholine + Triacylglycerol (16:0/16:0/18:2(9Z,12Z)) <-> Phosphatidylcholine(22:6(4Z,7Z,10Z,13Z,16Z,19Z)/18:2(9Z,12Z)) + 1,2-dihexadecanoyl-sn-glycerol  (cytosol)

41971. MNXR162098_c
   1-4,7,10,13,16,19-docosahexaenoyl-2-9,12-octadecadienoyl-sn-glycerol-3-phosphate + choline <-> Phosphatidylcholine(22:6(4Z,7Z,10Z,13Z,16Z,19Z)/18:2(9Z,12Z)) + H2O  (cytosol)

41972. MNXR162052_c
   Phosphatidylethanolamine(16:0/18:3(6Z,9Z,12Z)) + 1,2-dihexadecanoyl-sn-glycerol <-> Triacylglycerol (16:0/16:0/18:3(6Z,9Z,12Z)) + 1-hexadecanoyl-sn-glycero-3-phosphoethanolamine  (cytosol)

41973. MNXR162053_c
   Phosphatidylethanolamine(16:1(9Z)/18:3(6Z,9Z,12Z)) + 1,2-dihexadecanoyl-sn-glycerol <-> Triacylglycerol (16:0/16:0/18:3(6Z,9Z,12Z)) + a 1-acyl-sn-glycero-3-phosphoethanolamine (n-C16:1)  (cytosol)

41974. MNXR162054_c
   Phosphatidylethanolamine(18:0/18:3(6Z,9Z,12Z)) + 1,2-dihexadecanoyl-sn-glycerol <-> Triacylglycerol (16:0/16:0/18:3(6Z,9Z,12Z)) + 1-octadecanoyl-sn-glycero-3-phosphoethanolamine  (cytosol)

41975. MNXR162055_c
   1-18:2(9Z,12Z)-2-lysophosphatidylethanolamine + Triacylglycerol (16:0/16:0/18:3(6Z,9Z,12Z)) <-> Phosphatidylethanolamine(18:2(9Z,12Z)/18:3(6Z,9Z,12Z)) + 1,2-dihexadecanoyl-sn-glycerol  (cytosol)

41976. MNXR161943_c
   1,2-Diacyl-sn-glycerol(16:0/20:5(5Z,8Z,11Z,14Z,17Z)) + Phosphatidylethanolamine(18:2(9Z,12Z)/18:3(6Z,9Z,12Z)) <-> 1-18:2(9Z,12Z)-2-lysophosphatidylethanolamine + Triacylglycerol (16:0/20:5(5Z,8Z,11Z,14Z,17Z)/18:3(6Z,9Z,12Z))  (cytosol)

41977. MNXR161866_c
   1-18:2(9Z,12Z)-2-lysophosphatidylethanolamine + Triacylglycerol (18:1(9Z)/16:0/16:0) <-> Phosphatidylethanolamine(18:2(9Z,12Z)/16:0) + 1,2-Diacyl-sn-glycerol (1-(9Z)-octadecenoyl,2-hexadecanoyl, 18:1(9Z)/16:0)  (cytosol)

41978. MNXR161882_c
   1,2-Diacyl-sn-glycerol(16:0/20:4(5Z,8Z,11Z,14Z)) + Phosphatidylethanolamine(18:2(9Z,12Z)/16:0) <-> 1-18:2(9Z,12Z)-2-lysophosphatidylethanolamine + Triacylglycerol (16:0/20:4(5Z,8Z,11Z,14Z)/16:0)  (cytosol)

41979. MNXR161895_c
   1,2-Diacyl-sn-glycerol(16:0/20:5(5Z,8Z,11Z,14Z,17Z)) + Phosphatidylethanolamine(18:2(9Z,12Z)/20:4(5Z,8Z,11Z,14Z)) <-> 1-18:2(9Z,12Z)-2-lysophosphatidylethanolamine + Triacylglycerol (16:0/20:5(5Z,8Z,11Z,14Z,17Z)/20:4(5Z,8Z,11Z,14Z))  (cytosol)

41980. MNXR161914_c
   1,2-Diacyl-sn-glycerol(16:0/20:5(5Z,8Z,11Z,14Z,17Z)) + Phosphatidylethanolamine(18:2(9Z,12Z)/22:6(4Z,7Z,10Z,13Z,16Z,19Z)) <-> 1-18:2(9Z,12Z)-2-lysophosphatidylethanolamine + Triacylglycerol (16:0/20:5(5Z,8Z,11Z,14Z,17Z)/22:6(4Z,7Z,10Z,13Z,16Z,19Z))  (cytosol)

41981. MNXR161930_c
   1,2-Diacyl-sn-glycerol(16:0/20:5(5Z,8Z,11Z,14Z,17Z)) + Phosphatidylethanolamine(18:2(9Z,12Z)/20:5(5Z,8Z,11Z,14Z,17Z)) <-> 1-18:2(9Z,12Z)-2-lysophosphatidylethanolamine + Triacylglycerol (16:0/20:5(5Z,8Z,11Z,14Z,17Z)/20:5(5Z,8Z,11Z,14Z,17Z))  (cytosol)

41982. MNXR161959_c
   1,2-Diacyl-sn-glycerol(16:0/20:5(5Z,8Z,11Z,14Z,17Z)) + Phosphatidylethanolamine(18:2(9Z,12Z)/18:2(9Z,12Z)) <-> 1-18:2(9Z,12Z)-2-lysophosphatidylethanolamine + Triacylglycerol (16:0/20:5(5Z,8Z,11Z,14Z,17Z)/18:2(9Z,12Z))  (cytosol)

41983. MNXR161978_c
   1,2-Diacyl-sn-glycerol(16:0/20:5(5Z,8Z,11Z,14Z,17Z)) + Phosphatidylethanolamine(18:2(9Z,12Z)/16:0) <-> 1-18:2(9Z,12Z)-2-lysophosphatidylethanolamine + Triacylglycerol (16:0/20:5(5Z,8Z,11Z,14Z,17Z)/16:0)  (cytosol)

41984. MNXR161991_c
   1,2-Diacyl-sn-glycerol(16:0/16:1(9Z)) + Phosphatidylethanolamine(18:2(9Z,12Z)/18:3(6Z,9Z,12Z)) <-> 1-18:2(9Z,12Z)-2-lysophosphatidylethanolamine + Triacylglycerol (16:0/16:1(9Z)/18:3(6Z,9Z,12Z))  (cytosol)

41985. MNXR162026_c
   1,2-Diacyl-sn-glycerol(16:0/16:1(9Z)) + Phosphatidylethanolamine(18:2(9Z,12Z)/16:0) <-> 1-18:2(9Z,12Z)-2-lysophosphatidylethanolamine + Triacylglycerol (16:0/16:1(9Z)/16:0)  (cytosol)

41986. MNXR162042_c
   1,2-Diacyl-sn-glycerol(16:0/14:0) + Phosphatidylethanolamine(18:2(9Z,12Z)/16:0) <-> 1-18:2(9Z,12Z)-2-lysophosphatidylethanolamine + Triacylglycerol (16:0/14:0/16:0)  (cytosol)

41987. MNXR162071_c
   1-18:2(9Z,12Z)-2-lysophosphatidylethanolamine + Triacylglycerol (16:0/16:0/18:2(9Z,12Z)) <-> Phosphatidylethanolamine(18:2(9Z,12Z)/18:2(9Z,12Z)) + 1,2-dihexadecanoyl-sn-glycerol  (cytosol)

41988. MNXR162219_c
   Phosphatidylethanolamine(18:2(9Z,12Z)/18:2(9Z,12Z)) + H2O <-> 1,2-dioctadec-9-12-dienoyl-sn-glycerol 3-phosphate + ethanolamine  (cytosol)

41989. MNXR162131_c
   Phosphatidylcholine(18:2(9Z,12Z)/18:2(9Z,12Z)) + H2O <-> 1,2-dioctadec-9-12-dienoyl-sn-glycerol 3-phosphate + choline  (cytosol)

41990. MNXR95575_c
   Linoleoyl-ACP (n-C18 2ACP) + 1-octadec-9-12-dienoyl-sn-glycerol 3-phosphate <-> 1,2-dioctadec-9-12-dienoyl-sn-glycerol 3-phosphate + sulfaniumyl group  (cytosol)

41991. MNXR154454_c
   1-tetradecanoyl-2-9-hexadecenoyl-sn-glycerol-3-phosphate + sulfaniumyl group <-> 1-tetradecanoyl-sn-glycero-3-phospho-(1'-sn-glycerol) + Cis-hexadec-9-enoyl-[acyl-carrier protein] (n-C16:1)  (cytosol)

41992. MNXR154455_c
   1-tetradecanoyl-2-hexadecanoyl-sn-glycerol-3-phosphate + sulfaniumyl group <-> palmitoyl-[acyl-carrier protein] (OLD) + 1-tetradecanoyl-sn-glycero-3-phospho-(1'-sn-glycerol)  (cytosol)

41993. MNXR155729_c
   Hexadecenoyl-[acyl-carrier protein] + NADP(+) + 2 H2O <-> palmitoyl-[acyl-carrier protein] (OLD) + O2 + NADPH  (cytosol)

41994. MNXR155731_c
   NADP(+) + Cis-hexadec-9-enoyl-[acyl-carrier protein] (n-C16:1) + 2 H2O <-> palmitoyl-[acyl-carrier protein] (OLD) + O2 + NADPH  (cytosol)

41995. MNXR159572_c
   3 Oxooctadecanoyl acp + CO2 + sulfaniumyl group <-> palmitoyl-[acyl-carrier protein] (OLD) + carboxyacetyl-[acyl-carrier protein]  (cytosol)

41996. MNXR94961_c
   CO2 + 3-Oxooctadecanoyl-[acyl-carrier protein] + sulfaniumyl group <-> palmitoyl-[acyl-carrier protein] (OLD) + carboxyacetyl-[acyl-carrier protein]  (cytosol)

41997. MNXR95142_c
   hexadecanoate + ATP + sulfaniumyl group <-> diphosphate + AMP + palmitoyl-[acyl-carrier protein] (OLD)  (cytosol)

41998. MNXR95391_c
   a reduced ferredoxin [iron-sulfur] cluster + 4 NADP(+) + Cis-hexadec-9-enoyl-[acyl-carrier protein] (n-C16:1) + 2 H2O <-> an oxidized ferredoxin [iron-sulfur] cluster + palmitoyl-[acyl-carrier protein] (OLD) + O2 + 4 NADPH  (cytosol)

41999. MNXR193035_c
   2 a reduced ferredoxin [iron-sulfur] cluster + 2-methylthioethanol <-> 2 an oxidized ferredoxin [iron-sulfur] cluster + methanethiol + ethene + H2O  (cytosol)

42000. MNXR193062_c
   an N-methyl-N'-phenylurea compound + 2 an oxidized ferredoxin [iron-sulfur] cluster + formaldehyde + H2O <-> an N,N-dimethyl-N'-phenylurea compound + 2 a reduced ferredoxin [iron-sulfur] cluster + O2  (cytosol)

42001. MNXR193063_c
   1-methyl-3-[4-(propan-2-yl)phenyl]urea + 2 an oxidized ferredoxin [iron-sulfur] cluster + formaldehyde + H2O <-> 2 a reduced ferredoxin [iron-sulfur] cluster + isoproturon + O2  (cytosol)

42002. MNXR193068_c
   3-(3-chloro-4-methylphenyl)-1-methylurea + 2 an oxidized ferredoxin [iron-sulfur] cluster + formaldehyde + H2O <-> 2 a reduced ferredoxin [iron-sulfur] cluster + chlorotoluron + O2  (cytosol)

42003. MNXR193069_c
   3-(3-chloro-4-methoxylphenyl)-1-methylurea + 2 an oxidized ferredoxin [iron-sulfur] cluster + formaldehyde + H2O <-> 2 a reduced ferredoxin [iron-sulfur] cluster + metoxuron + O2  (cytosol)

42004. MNXR193071_c
   3-(3,4-dichlorophenyl)-1-methylurea + 2 an oxidized ferredoxin [iron-sulfur] cluster + formaldehyde + H2O <-> 2 a reduced ferredoxin [iron-sulfur] cluster + diuron + O2  (cytosol)

42005. MNXR193072_c
   2 a reduced ferredoxin [iron-sulfur] cluster + fluometuron + O2 <-> 2 an oxidized ferredoxin [iron-sulfur] cluster + 3-[3-(trifluoromethyl)phenyl]-1-methylurea + formaldehyde + H2O  (cytosol)

42006. MNXR193099_c
   a dec-9-enoyl-[acyl-carrier protein] + 2 a reduced ferredoxin [iron-sulfur] cluster + O2 <-> a dec-9-ynoyl-[acyl-carrier protein] + 2 an oxidized ferredoxin [iron-sulfur] cluster + 2 H2O  (cytosol)

42007. MNXR193100_c
   a dec-9-ynoyl-[acyl-carrier protein] + 4 an oxidized ferredoxin [iron-sulfur] cluster + 4 H2O <-> 4 a reduced ferredoxin [iron-sulfur] cluster + O-(S-decanoylpantetheine-4'-phosphoryl)-L-serine residue + 2 O2  (cytosol)

42008. MNXR193251_c
   2 a reduced ferredoxin [iron-sulfur] cluster + formate <-> 2 an oxidized ferredoxin [iron-sulfur] cluster + formaldehyde + H2O  (cytosol)

42009. MNXR193252_c
   2 a reduced ferredoxin [iron-sulfur] cluster + acetate <-> 2 an oxidized ferredoxin [iron-sulfur] cluster + acetaldehyde + H2O  (cytosol)

42010. MNXR193254_c
   butanal + 2 an oxidized ferredoxin [iron-sulfur] cluster + H2O <-> 2 a reduced ferredoxin [iron-sulfur] cluster + butanoate  (cytosol)

42011. MNXR193255_c
   propanoate + 2 a reduced ferredoxin [iron-sulfur] cluster <-> 2 an oxidized ferredoxin [iron-sulfur] cluster + propanal + H2O  (cytosol)

42012. MNXR193382_c
   (11S,16S)-ent-kauran-11,16-epoxy-19-oate + 2 an oxidized ferredoxin [iron-sulfur] cluster + 2 H2O <-> 2 a reduced ferredoxin [iron-sulfur] cluster + O2 + ent-16alpha-hydroxy-kauran-19-oic acid  (cytosol)

42013. MNXR193420_c
   2 H2 + 2 an oxidized ferredoxin [iron-sulfur] cluster + NADP(+) <-> 2 a reduced ferredoxin [iron-sulfur] cluster + NADPH  (cytosol)

42014. MNXR193421_c
   2 CO2 + 2 a reduced ferredoxin [iron-sulfur] cluster + NADPH <-> 2 an oxidized ferredoxin [iron-sulfur] cluster + 2 formate + NADP(+)  (cytosol)

42015. MNXR193422_c
   2 NADH + a 5,10-methylenetetrahydrofolate + 2 an oxidized ferredoxin [iron-sulfur] cluster <-> a 5-methyltetrahydrofolate + 2 a reduced ferredoxin [iron-sulfur] cluster + 2 NAD(+)  (cytosol)

42016. MNXR193589_c
   a 5-methyltetrahydrofolate + NADP(+) <-> a 5,10-methylenetetrahydrofolate + NADPH  (cytosol)

42017. MNXR193651_c
   pyrrolomycin H + 2 a reduced ferredoxin [iron-sulfur] cluster + O2 <-> dioxapyrrolomycin + 2 an oxidized ferredoxin [iron-sulfur] cluster + 2 H2O  (cytosol)

42018. MNXR95392_c
   Cis-octadec-9-enoyl-[acyl-carrier protein] ((9Z)-n-C18:1) + a reduced ferredoxin [iron-sulfur] cluster + 4 NADP(+) + 2 H2O <-> an oxidized ferredoxin [iron-sulfur] cluster + Octadecanoyl-ACP (n-C18:0ACP) + O2 + 4 NADPH  (cytosol)

42019. MNXR96221_c
   a reduced ferredoxin [iron-sulfur] cluster + O2 + all-trans-beta-carotene <-> an oxidized ferredoxin [iron-sulfur] cluster + echinenone + H2O  (cytosol)